Virion - Bacteriophage lambda - Escherichia coli UM146
KEGG pathway elu03258
Organism: Escherichia coli UM146 (Prokaryotes > Bacteria > Enterobacteria > Escherichia)
Genes are placed on KEGG's reference pathway by orthology. The organism may not use every step.
Class: Genetic Information Processing > Information processing in viruses

Genes
  UM146_11390: putative minor tail protein [K26967]
  UM146_11385: putative tail component of prophage [K26968]
  UM146_10580: putative minor tail protein [K26968]
  UM146_11380: putative tail component [K26969]
  UM146_10575: Major tail protein V [K26969]
  UM146_11375: putative tail component of prophage [K26970]
  UM146_10570: Minor tail protein G [K26970]
  UM146_11370: putative minor tail protein [K26971]
  UM146_10565: tail component [K26971]
  UM146_11365: putative tail component of prophage [K26972]
  UM146_10560: Minor tail protein precursor H [K26972]
  UM146_11360: Minor tail protein M [K26973]
  UM146_11355: Minor tail protein L [K26974]
  UM146_10545: putative tail fiber component K of prophage [K26975]
  UM146_11350: tail assembly protein [K26975]
  UM146_11345: Tail assembly protein I [K26976]
  putative tail fibre chaperone (UM146_10520): Qin prophage [K26980]
